Starch and Sucrose Metabolism (SMP0459755)

Organism: Escherichia sp. 4_1_40B
Category: Metabolite Pathway / Metabolic
Propagated by homology from SMP0000958

Description
The metabolism of starch and sucrose begins with D-fructose interacting with a D-glucose in a reversible reaction through a maltodextrin glucosidase resulting in a water molecule and a sucrose. D-fructose is phosphorylated through an ATP driven fructokinase resulting in the release of an ADP, a hydrogen ion and a Beta-D-fructofuranose 6-phosphate. This compound can also be introduced into the cytoplasm through either a mannose PTS permease or a hexose-6-phosphate:phosphate antiporter. The Beta-D-fructofuranose 6-phosphate is isomerized through a phosphoglucose isomerase resulting in a Beta-D-glucose 6-phosphate. This compound can also be incorporated by glucose PTS permease or a hexose-6-phosphate:phosphate antiporter. The beta-D-glucose 6 phosphate can also be produced by a D-glucose being phosphorylated by an ATP-driven glucokinase resulting in a ADP, a hydrogen ion and a Beta-D-glucose 6 phosphate. The beta-D-glucose can produce alpha-D-glucose-1-phosphate by two methods: 1.-Beta-D-glucose is isomerized into an alpha-D-Glucose 6-phosphate and then interacts in a reversible reaction through a phosphoglucomutase-1 resulting in a alpha-D-glucose-1-phosphate. 2.-Beta-D-glucose interacts with a putative beta-phosphoglucomutase resulting in a Beta-D-glucose 1-phosphate. Beta-D-glucose 1-phosphate can be incorporated into the cytoplasm through a glucose PTS permease. This compound is then isomerized into a Alpha-D-glucose-1-phosphate The beta-D-glucose can cycle back into a D-fructose by first interacting with D-fructose in a reversible reaction through a Polypeptide: predicted glucosyltransferase resulting in the release of a phosphate and a sucrose. The sucrose then interacts in a reversible reaction with a water molecule through a maltodextrin glucosidase resulting in a D-glucose and a D-fructose. Alpha-D-glucose-1-phosphate can produce glycogen in by two different sets of reactions: 1.-Alpha-D-glucose-1-phosphate interacts with a hydrogen ion and an ATP through a glucose-1-phosphate adenylyltransferase resulting in a pyrophosphate and an ADP-glucose. The ADP-glucose then interacts with an amylose through a glycogen synthase resulting in the release of an ADP and an Amylose. The amylose then interacts with 1,4-α-glucan branching enzyme resulting in glycogen 2.- Alpha-D-glucose-1-phosphate interacts with amylose through a maltodextrin phosphorylase resulting in a phosphate and a glycogen. Alpha-D-glucose-1-phosphate can also interacts with UDP-galactose through a galactose-1-phosphate uridylyltransferase resulting in a galactose 1-phosphate and a Uridine diphosphate glucose. The UDP-glucose then interacts with an alpha-D-glucose 6-phosphate through a trehalose-6-phosphate synthase resulting in a uridine 5'-diphosphate, a hydrogen ion and a Trehalose 6- phosphate. The latter compound can also be incorporated into the cytoplasm through a trehalose PTS permease. Trehalose interacts with a water molecule through a trehalose-6-phosphate phosphatase resulting in the release of a phosphate and an alpha,alpha-trehalose.The alpha,alpha-trehalose can also be obtained from glycogen being metabolized through a glycogen debranching enzyme resulting in a the alpha, alpha-trehalose. This compound ca then be hydrated through a cytoplasmic trehalase resulting in the release of an alpha-D-glucose and a beta-d-glucose. Alpha-D-glucose-1-phosphate can be metabolized to produce dTDP-Beta-L-rhamnose. This happens by Alpha-D-glucose-1-phosphate reacting with a dTTP and a hydrogen ion through a dTDP-glucose pyrophosphorylase resulting in the release of a pyrophosphate and a dTDP-alpha-D-glucose. This coumpound in turn reacts with a dTDP-glucose 4,6-dehydratase resulting in the release of a water molecule and a dTDP-4-dehydro-6-deoxy-alpha-D-glucopyranose. The latter compound reacts with a dTDP-4-dehydrorhamnose 3,5-epimerase resulting in the release of a dTDP-4-dehydro-beta-L-rhamnose. This compound in turn gets metabolized by a NADPH dependent dTDP-4-dehydrorhamnose reductase resulting in a release of a NADP and a dTDP-beta-L-rhamnose Glycogen is then metabolized by reacting with a phosphate through a glycogen phosphorylase resulting in a alpha-D-glucose-1-phosphate and a dextrin. The dextrin is then hydrated through a glycogen phosphorylase-limit dextrin α-1,6-glucohydrolase resulting in the release of a debranched limit dextrin and a maltotetraose. This compound can also be incorporated into the cytoplasm through a maltose ABC transporter. The maltotetraose interacts with a phosphate through a maltodextrin phosphorylase releasing a alpha-D-glucose-1-phosphate and a maltotriose. The maltotriose can also be incorporated through a maltose ABC transporter. The maltotriose can then interact with water through a maltodextrin glucosidase resulting in a D-glucose and a D-maltose. D-maltose can also be incorporated through a maltose ABC transporter The D-maltose can then interact with a maltotriose through a amylomaltase resulting in a maltotetraose and a D-glucose. The D-glucose is then phosphorylated through an ATP driven glucokinase resulting in a hydrogen ion, an ADP and a Beta-D-glucose 6-phosphate